One subsystem of 299767.18 (emmamglass/ProbioticsAndWomensHealth), a genome-scale metabolic model of Enterobacter ludwigii: 6 reactions and 14 genes.
The model file names no subsystems; reactions are grouped by the subsystem or pathway that their identifiers have in BiGG, VMH, KEGG or MetaCyc, so a group may be only a fragment of its pathway.
Gene identifiers with a prefix, such as pmw:B2K_29645, appear to be sequence matches in KEGG and can belong to other species.

reaction | equation | compartment | EC | gene rule | PMID
R06099 | LacCer + H2O ⇌ alpha-D-Galactose + Glucocerebroside | cytosol | 3.2.1.23 | pmw:B2K_29645 or kpnk:BN49_2708 or fpal:HYN49_04050 or elg:BH714_00975 | -
UDPglucose:N-acylsphingosine D-glucosyltransferase | Ceramide + UDP-glucose ⇌ Glucocerebroside + UDP | cytosol | 2.4.1.80 | elg:BH714_08845 or ypm:YP_1831 | -
Sulfatide sulfohydrolase | Sulfatide + H2O ⇌ Cerebroside + Sulfate + H+ | cytosol | 3.1.6.1, 3.1.6.8 | vir:X953_15095 or brz:CFK38_00615 or bfa:Bfae_28180 or pcay:FRD00_07775 | -
Digalactosylceramide galactohydrolase | Digalactosylceramide + H2O ⇌ beta D-Galactose + Cerebroside | cytosol | 3.2.1.22 | elg:BH714_14765 or ppsc:EHS13_22105 | -
Acylneuraminyl hydrolase | 5-acetamido-3,5-dideoxy-D-glycero-beta-D-galacto-non-2-ulopyranosonate + Cerebroside ⇌ GM4 + H2O | cytosol | 3.2.1.18 | grw:FTO74_06220 | -
Sphinganine Nadp 3 Oxidoreductase | Sphinganine + NADP ⇌ 3-Dehydrosphinganine + NADPH + H+ | cytosol | 1.1.1.102 | nen:NCHU2750_11560 | -

Genes: pmw:B2K_29645, kpnk:BN49_2708, fpal:HYN49_04050, elg:BH714_00975, vir:X953_15095, brz:CFK38_00615, bfa:Bfae_28180, pcay:FRD00_07775, elg:BH714_08845, ypm:YP_1831, nen:NCHU2750_11560, elg:BH714_14765, ppsc:EHS13_22105, grw:FTO74_06220

Subsystem: Sphingolipid metabolism